One subsystem of Model Exported from COBRA Toolbox (emilpaulitz/PCM), a genome-scale metabolic model of an organism or community that the file does not name: 3 reactions and 3 genes.

- alpha-Ketoglutarate, 2-Oxoglutarate + H+, proton + L-Isoleucine ⇌ Glutamate + (S)-3-Methyl-2-oxopentanoic acid in the chloroplast. L-Isoleucine:2-oxoglutarate aminotransferase (EC 2.6.1.42), encoded by ATws_4_3G45020.
- (R)-2,3-Dihydroxy-3-methylpentanoate → H2O, water + (S)-3-Methyl-2-oxopentanoic acid in the chloroplast. (R)-2,3-Dihydroxy-3-methylpentanoate hydro-lyase (EC 4.2.1.9), encoded by ATws_4_3G32930.
- Pyruvate + 2 H+, proton + 2-Oxobutanoate → CO2, carbon dioxide + (S)-2-Aceto-2-hydroxybutanoate in the chloroplast. pyruvate:2-oxobutanoate acetaldehydetransferase (decarboxylating) (EC 2.2.1.6), encoded by ATws_4_3G43950.

Subsystem: MetaCyc:L-isoleucine biosynthesis I (from threonine)